Path2Models BMID000000141829: Ether lipid metabolism
Organism: Proteus mirabilis (strain HI4320)
4 reactions and 1 gene.
The model assigns no subsystems; reactions are grouped by the KEGG pathway of their KEGG reaction, so a group may be only a fragment of its pathway. Arrows are two-way because the pipeline did not curate directions.

- 1-alkyl-sn-glycero-3-phosphocholine + fatty acid anion ⇌ 2-acyl-1-alkyl-sn-glycero-3-phosphocholine + H2O in the intracellular. Plasmanylcholine 2-acylhydrolase (EC 3.1.1.4), encoded by pldA [PMI3344].
- 1-alkyl-sn-glycero-3-phosphocholine + acyl-CoA ⇌ CoA + 2-acyl-1-alkyl-sn-glycero-3-phosphocholine in the intracellular. Acyl-CoA:1-alkyl-sn-glycero-3-phosphocholine O-acyltransferase (EC 2.3.1.23, 2.3.1.63), encoded by pldA [PMI3344].
- 1-(alk-1-enyl)-sn-glycero-3-phosphoethanolamine + fatty acid anion ⇌ 1-(alk-1-enyl)-2-acyl-sn-glycero-3-phosphoethanolamine + H2O in the intracellular. Plasmenylethanolamine 2-acylhydrolase (EC 3.1.1.4), encoded by pldA [PMI3344].
- CoA + 1-(alk-1-enyl)-2-acyl-sn-glycero-3-phosphoethanolamine ⇌ acyl-CoA + 1-(alk-1-enyl)-sn-glycero-3-phosphoethanolamine in the intracellular. Acyl-CoA:1-alkenylglycerophosphoethanolamine O-acyltransferase (EC 2.3.1.121), encoded by pldA [PMI3344].